One subsystem of Path2Models BMID000000142649, a genome-scale metabolic model of Enterococcus faecalis (strain ATCC 47077 / OG1RF): 3 reactions and 2 genes.
The model assigns no subsystems; reactions are grouped by the KEGG pathway of their KEGG reaction, so a group may be only a fragment of its pathway. Arrows are two-way because the pipeline did not curate directions.

1. L-Valine:2-oxoglutarate aminotransferase, EC 2.6.1.42, 2.6.1.6
   3-methyl-2-oxobutanoate + L-glutamate ⇌ L-valine zwitterion + 2-oxoglutarate  (intracellular)
   Genes: OG1RF_11504 or OG1RF_11085
   KEGG R01214

2. L-Isoleucine:2-oxoglutarate aminotransferase, EC 2.6.1.42, 2.6.1.67
   2-oxoglutarate + L-isoleucine zwitterion ⇌ (S)-3-methyl-2-oxovalerate + L-glutamate  (intracellular)
   Genes: OG1RF_11504
   KEGG R02199

3. L-Leucine:2-oxoglutarate aminotransferase, EC 2.6.1.42, 2.6.1.6, 2.6.1.67
   4-methyl-2-oxopentanoate + L-glutamate ⇌ L-leucine zwitterion + 2-oxoglutarate  (intracellular)
   Genes: OG1RF_11504
   KEGG R01090

Genes: OG1RF_11504, OG1RF_11085

Subsystem: Glucosinolate biosynthesis